One subsystem of SRR9205925.asm1 (Gibbons-Lab/2021_microbiome_course_data), a genome-scale metabolic model of an organism or community that the file does not name: 10 reactions and 7 genes.
The model file names no subsystems; reactions are grouped by the subsystem or pathway that their identifiers have in BiGG, VMH, KEGG or MetaCyc, so a group may be only a fragment of its pathway.

reaction | equation | compartment | EC | gene rule | PMID
DGTP:pyruvate 2-O-phosphotransferase, cytosol | DGDP + H+ + Phosphoenolpyruvate -> DGTP + Pyruvate | cytosol | 2.7.1.40 | k141_94_83 | -
ANTDR | ATP + Reduced FMN -> DATP + FMN C17H19N4O9P + H2O | cytosol | - | k141_133_39 | -
AP3S | ADP + ATP + 4 H+ -> P1,P3-Bis(5-adenosyl) triphosphate + Diphosphate | cytosol | - | k141_133_287 | -
TPHAP | H2O + P1,P3-Bis(5-adenosyl) triphosphate -> ADP + AMP + 5 H+ | cytosol | - | - | -
Deoxyguanosine kinase | ATP + Deoxyguanosine -> ADP + DGMP + H+ | cytosol | 2.7.1.113, 2.7.1.145, 2.7.1.74 | k141_133_126 | -
GDPDPKE | ATP + GTP + 6 H+ -> AMP + PppGpp | cytosol | - | k141_101_30 | -
PPGPPDPE | H2O + PppGpp -> GTP + 7 H+ + Diphosphate | cytosol | - | k141_101_30 | -
Nucleoside diphosphate kinase  ATPIDP | ATP + IDP <-> ADP + ITP | cytosol | 2.7.4.6 | k141_66_31 or k141_88_74 | -
RNTR2_2 | Reduced FMN + GTP -> DGTP + FMN C17H19N4O9P + H2O | cytosol | - | k141_133_39 | -
DATP:pyruvate O2-phosphotransferase Purine metabolism EC:2.7.1.40 | DADP + H+ + Phosphoenolpyruvate -> DATP + Pyruvate | cytosol | 2.7.1.40 | k141_94_83 | -

Subsystem: Purine metabolism